1295140.4 (emmamglass/Bacterial_Pathogens_GENRE_Database): Nitrogen metabolism
Organism: Haemophilus influenzae CGSHiCZ412602
3 reactions and 11 genes.
The model file names no subsystems; reactions are grouped by the subsystem or pathway that their identifiers have in BiGG, VMH, KEGG or MetaCyc, so a group may be only a fragment of its pathway.
Identifiers like senb:BN855_43540 are KEGG genes, often of other species, which seem to stand in for this genome's matching genes.

reaction | equation | compartment | EC | gene rule | PMID
rxn03978_c: ammonia:ferricytochrome-c oxidoreductase | 6 Cytochrome c3+ + 2 H2O + NH3 ⇌ Nitrite + 6 Cytochrome c2+ + 7 H+ | cytosol | 1.7.2.2 | senb:BN855_43540 or dgi:Desgi_2981 or hik:HifGL_000732 or dma:DMR_06510 or prag:EKN56_20175 or stm:STM4281 or hia:H733_1500 | -
rxn14358_c: nitrite:acceptor oxidoreductase | H2O + Nitrite + A ⇌ Nitrate + AH2 | cytosol | 1.7.99.4 | hia:H733_0239 or hia:H733_0242 | -
rxn01016_c: ATP:carbamate phosphotransferase | Carbamate + ATP ⇌ ADP + Carbamoylphosphate | cytosol | 2.7.2.2 | haxi:HAALTHF_04080n or hit:NTHI0734 | -

Genes: senb:BN855_43540, dgi:Desgi_2981, hik:HifGL_000732, dma:DMR_06510, prag:EKN56_20175, stm:STM4281, hia:H733_1500, haxi:HAALTHF_04080n, hit:NTHI0734, hia:H733_0239, hia:H733_0242